One subsystem of 2702.99 (emmamglass/bacterialvaginosis_interactions), a genome-scale metabolic model of Gardnerella vaginalis: 4 reactions and 4 genes.
The model file names no subsystems; reactions are grouped by the subsystem or pathway that their identifiers have in BiGG, VMH, KEGG or MetaCyc, so a group may be only a fragment of its pathway.
Identifiers like gvg:HMPREF0421_20633 are KEGG genes, often of other species, which seem to stand in for this genome's matching genes.

reaction | equation | compartment | EC | gene rule | PMID
Pyruvate Formate Lyase | CoA + Pyruvate ⇌ Acetyl-CoA + Formate | cytosol | 2.3.1.54 | gvg:HMPREF0421_20633 | -
Glyoxalase Ii | (R)-S-Lactoylglutathione + H2O ⇌ GSH + D-Lactate + H+ | cytosol | 3.1.2.6 | ptt:VY86_02615 | -
NTP:pyruvate O2-phosphotransferase | NTP + Pyruvate ⇌ NDP + Phosphoenolpyruvate + H+ | cytosol | 2.7.1.40 | gvg:HMPREF0421_20976 | -
Phosphoenolpyruvate Carboxylase | Phosphoenolpyruvate + H2O + CO2 ⇌ Phosphate + Oxaloacetate + H+ | cytosol | 4.1.1.31 | gvg:HMPREF0421_20155 | -

Subsystem: Pyruvate metabolism